EMBL GEMs Ethanoligenens harbinense YUAN 3: Carbohydrates and related molecules
Organism: Ethanoligenens harbinense YUAN 3
7 reactions and 3 genes.
The model file names no subsystems; reactions are grouped by the subsystem or pathway that their identifiers have in BiGG, VMH, KEGG or MetaCyc, so a group may be only a fragment of its pathway.

1. Aldehyde dehydrogenase  propanal  NAD
   H2O + NAD+ + Propanal → 2 H+ + NADH + Propionate (n-C3:0)  (cytosol)
   Genes: WP_013484619.1

2. Beta glucosidase  cellobiose, EC 3.2.1.21, 3.2.1.74
   H2O + Cellobiose → 2 D-Glucose  (extracellular space)
   Genes: WP_013484779.1

3. Beta glucosidase  methyl alpha D glucoside, EC 3.2.1.21
   H2O + Alpha Methyl D glucoside → D-Glucose + Methanol  (extracellular space)
   Genes: WP_013484779.1

4. Beta glucosidase, EC 3.2.1.21
   H2O + Beta Methylglucoside → D-Glucose + Methanol  (extracellular space)
   Genes: WP_013484779.1

5. Methyl cis aconitase
   2-Methylcitrate ⇌ Methylisocitrate  (cytosol)

6. Maltodextrin glucosidase  dextrin
   2 H2O + Dextrin → 2 D-Glucose  (cytosol)
   Genes: WP_013484687.1

7. Salicin 6 phosphate glucohydrolase, EC 3.2.1.86
   H2O + Salicin 6-phosphate → D-Glucose 6-phosphate + 2 Hydroxymethyl phenol  (cytosol)
   Genes: WP_013484779.1

Genes: WP_013484619.1, WP_013484779.1, WP_013484687.1